Citric acid cycle in Helicobacter pylori HP260BFii
Subsystem of AGORA2 Helicobacter pylori HP260BFii, a genome-scale metabolic model of Helicobacter pylori HP260BFii, version 2.01. It holds 15 reactions and 18 genes.
Reactions are grouped by the subsystem they have in other AGORA2 strains.

- Citrate ⇌ cis-Aconitate + Water in the cytoplasm. aconitase (half-reaction A, Citrate hydro-lyase) (EC 4.2.1.3), encoded by HMPREF1451_RS05970. MetaNetX MNXR443.
- cis-Aconitate + Water ⇌ Isocitrate in the cytoplasm. aconitase (half-reaction B, Isocitrate hydro-lyase) (EC 4.2.1.3), encoded by HMPREF1451_RS05970. MetaNetX MNXR30609.
- Isocitrate + Nicotinamide adenine dinucleotide phosphate → 2-Oxoglutarate + Carbon dioxide + Nicotinamide adenine dinucleotide phosphate - reduced in the cytoplasm. Isocitrate Dehydrogenase (NADP) (EC 1.1.1.42), encoded by 1159079.3.660_7.peg.
- Carbon dioxide + Reduced ferredoxin + Succinyl-CoA ⇌ 2-Oxoglutarate + Coenzyme A + Oxidized ferredoxin + proton in the cytoplasm. 2-oxoglutarate synthase (rev) (EC 1.2.7.3), encoded by 1159079.3.143_16.peg or 1159079.3.144_14.peg or 1159079.3.145_15.peg or 1159079.3.146_17.peg. MetaNetX MNXR84838.
- Citrate + Coenzyme A + proton ⇌ Acetyl-CoA + Water + Oxaloacetate in the cytoplasm. Oxaloacetate synthase, reversible (EC 2.3.3.1, 2.3.3.3, 4.1.3.7), encoded by 1159079.3.659.peg. MetaNetX MNXR1298.
- Flavin adenine dinucleotide oxidized + L-malate ⇌ Flavin adenine dinucleotide reduced + Oxaloacetate in the cytoplasm. (S)-Malate:FAD oxidoreductase (EC 1.1.5.4), encoded by HMPREF1451_RS07300 or WP_001954518.1. MetaNetX MNXR82305.
- ITP(3-) + Oxaloacetate → Carbon dioxide + IDP(3-) + Phosphoenolpyruvate in the cytoplasm. ITP oxaloacetate carboxy lyase adding ITP phosphoenolpyruvate forming, irreversible, encoded by HMPREF1451_RS02600 or WP_001954033.1.
- Flavin adenine dinucleotide reduced + Ubiquinone-8 ⇌ Flavin adenine dinucleotide oxidized + Ubiquinol-8 in the cytoplasm. succinate dehyrdogenase (EC 1.3.99.1), encoded by HMPREF1451_RS07780 and HMPREF1451_RS07785. MetaNetX MNXR84240.
- Fumarate + Menaquinol 8 → Menaquinone 8 + Succinate in the cytoplasm. fumarate reductase (EC 1.3.99.1), encoded by 1159079.3.832_22.peg or 1159079.3.833_25.peg. MetaNetX MNXR26704.
- L-malate + Menaquinone 8 → Menaquinol 8 + Oxaloacetate in the cytoplasm. Malate dehydrogenase (menaquinone 8 as acceptor) (EC 1.1.5.4), encoded by 1159079.3.729_40.peg. MetaNetX MNXR26688.
- Flavin adenine dinucleotide oxidized + Succinate ⇌ Flavin adenine dinucleotide reduced + Fumarate in the cytoplasm. succinate dehydrogenase (EC 1.3.5.2), encoded by (HMPREF1451_RS07780 and HMPREF1451_RS07785 and unknown gene) or WP_001954593.1. MetaNetX MNXR82874.
- 2-Demethylmenaquinol 8 + Fumarate → 2-Demethylmenaquinone 8 + Succinate in the cytoplasm. fumarate reductase (EC 1.3.99.1), encoded by 1159079.3.832_22.peg or 1159079.3.833_25.peg. MetaNetX MNXR69006.
- Fumarate + Ubiquinol-8 → Ubiquinone-8 + Succinate in the cytoplasm. fumarate reductase (EC 1.3.99.1), no gene assigned.
- Fumarate + Water ⇌ L-malate in the cytoplasm. Fumarase (EC 4.2.1.2), encoded by 1159079.3.1501_36.peg. Rhea 12463; KEGG R01082; MetaNetX MNXR99705.
- L-malate + Ubiquinone-8 → Oxaloacetate + Ubiquinol-8 in the cytoplasm. Malate dehydrogenase (ubiquinone 8 as acceptor) (EC 1.1.5.4), encoded by 1159079.3.729_40.peg. MetaNetX MNXR69427.

Genes: HMPREF1451_RS05970, 1159079.3.832_22.peg, 1159079.3.833_25.peg, 1159079.3.1501_36.peg, 1159079.3.660_7.peg, HMPREF1451_RS07300, WP_001954518.1, 1159079.3.729_40.peg, HMPREF1451_RS02600, WP_001954033.1, 1159079.3.659.peg, 1159079.3.143_16.peg, 1159079.3.144_14.peg, 1159079.3.145_15.peg, 1159079.3.146_17.peg, HMPREF1451_RS07780, HMPREF1451_RS07785, WP_001954593.1